Biosynthesis of amino acids - Streptococcus suis P1/7 (serotype 2)
KEGG pathway ssi01230
Organism: Streptococcus suis P1/7 (serotype 2) (Prokaryotes > Bacteria > Bacilli > Streptococcus)
Genes are placed on KEGG's reference pathway by orthology. The organism may not use every step.
Class: Pathway map

This map presents a modular architecture of the biosynthesis pathways of twenty amino acids, which may be viewed as consisting of the core part and its extensions. The core part is the KEGG module for conversion of three-carbon compounds from glyceraldehyde-3P to pyruvate, together with the pathways around serine and glycine. This KEGG module is the most conserved one in the KEGG MODULE database and is found in almost all the completely sequenced genomes. The extensions are the pathways containing the reaction modules RM001, RM033, RM032, and RM002 for biosynthesis of branched-chain amino acids (left) and basic amino acids (bottom), and the pathways for biosynthesis of histidine and aromatic amino acids (top right). It is interesting to note that the so-called essential amino acids that cannot be synthesized in human and other organisms generally appear in these extensions. Furthermore, the bottom extension of basic amino acids appears to be most divergent containing multiple pathways for lysine biosynthesis and multiple gene sets for arginine biosynthesis.

[Valine/isoleucine biosynthesis, pyruvate => valine / 2-oxobutanoate => isoleucine (module M00019, complete in this genome)]
Step 1: Pyruvate => (S)-2-Acetolactate. (S)-2-Acetolactate + CO2 <=> 2 Pyruvate (R00226, EC 2.2.1.6). Catalysed by acetolactate synthase I/II/III large subunit: alsS (SSU1682); acetolactate synthase I/III small subunit: ilvH (SSU1681).
Step 2: (S)-2-Acetolactate <=> 3-Hydroxy-3-methyl-2-oxobutanoic acid (R05071, EC 1.1.1.86). Catalysed by ketol-acid reductoisomerase: ilvC (SSU1680).
Step 3: 3-Hydroxy-3-methyl-2-oxobutanoic acid => (R)-2,3-Dihydroxy-3-methylbutanoate. (R)-2,3-Dihydroxy-3-methylbutanoate + NADP+ <=> 3-Hydroxy-3-methyl-2-oxobutanoic acid + NADPH + H+ (R04440, EC 1.1.1.86). Catalysed by ketol-acid reductoisomerase: ilvC.
* Alternative to steps 2-3: (S)-2-Acetolactate => (R)-2,3-Dihydroxy-3-methylbutanoate. (R)-2,3-Dihydroxy-3-methylbutanoate + NADP+ <=> (S)-2-Acetolactate + NADPH + H+ (R04439, EC 1.1.1.86). Catalysed by ketol-acid reductoisomerase: ilvC.
Step 4: (R)-2,3-Dihydroxy-3-methylbutanoate => 3-Methyl-2-oxobutanoic acid. (R)-2,3-Dihydroxy-3-methylbutanoate <=> 3-Methyl-2-oxobutanoic acid + H2O (R04441, EC 4.2.1.9). Catalysed by dihydroxy-acid dehydratase: ilvD (SSU1686).
Step 5: 3-Methyl-2-oxobutanoic acid <=> L-Valine. L-Valine + 2-Oxoglutarate <=> 3-Methyl-2-oxobutanoic acid + L-Glutamate (R01214, EC 2.6.1.42). Catalysed by branched-chain amino acid aminotransferase: SSU0719.
Step 6: New starting compound: 2-Oxobutanoate => (S)-2-Aceto-2-hydroxybutanoate. Pyruvate + 2-Oxobutanoate <=> (S)-2-Aceto-2-hydroxybutanoate + CO2 (R08648, EC 2.2.1.6). Catalysed by acetolactate synthase I/II/III large subunit: alsS; acetolactate synthase I/III small subunit: ilvH.
Step 7: (S)-2-Aceto-2-hydroxybutanoate <=> (R)-3-Hydroxy-3-methyl-2-oxopentanoate (R05069, EC 1.1.1.86). Catalysed by ketol-acid reductoisomerase: ilvC.
Step 8: (R)-3-Hydroxy-3-methyl-2-oxopentanoate => (R)-2,3-Dihydroxy-3-methylpentanoate. (R)-2,3-Dihydroxy-3-methylpentanoate + NADP+ <=> (R)-3-Hydroxy-3-methyl-2-oxopentanoate + NADPH + H+ (R05068, EC 1.1.1.86). Catalysed by ketol-acid reductoisomerase: ilvC.
Step 9: (R)-2,3-Dihydroxy-3-methylpentanoate => (S)-3-Methyl-2-oxopentanoic acid. (R)-2,3-Dihydroxy-3-methylpentanoate <=> (S)-3-Methyl-2-oxopentanoic acid + H2O (R05070, EC 4.2.1.9). Catalysed by dihydroxy-acid dehydratase: ilvD.
Step 10: (S)-3-Methyl-2-oxopentanoic acid <=> L-Isoleucine. L-Isoleucine + 2-Oxoglutarate <=> (S)-3-Methyl-2-oxopentanoic acid + L-Glutamate (R02199, EC 2.6.1.42). Catalysed by branched-chain amino acid aminotransferase: SSU0719.

[Methionine biosynthesis, aspartate => homoserine => methionine (module M00017, complete in this genome)]
Step 1: L-Aspartate => 4-Phospho-L-aspartate. ATP + L-Aspartate <=> ADP + 4-Phospho-L-aspartate (R00480, EC 2.7.2.4). Catalysed by aspartate kinase: SSU1611.
Step 2: 4-Phospho-L-aspartate => L-Aspartate 4-semialdehyde. L-Aspartate 4-semialdehyde + Orthophosphate + NADP+ <=> 4-Phospho-L-aspartate + NADPH + H+ (R02291, EC 1.2.1.11). Catalysed by aspartate-semialdehyde dehydrogenase: asd (SSU0671).
Step 3: L-Aspartate 4-semialdehyde => L-Homoserine. L-Homoserine + NAD+ <=> L-Aspartate 4-semialdehyde + NADH + H+ (R01773, EC 1.1.1.3). Catalysed by homoserine dehydrogenase: hom (SSU0747). Alternatively: L-Homoserine + NADP+ <=> L-Aspartate 4-semialdehyde + NADPH + H+ (R01775, EC 1.1.1.3). Catalysed by homoserine dehydrogenase: hom.
Step 4: L-Homoserine => O-Succinyl-L-homoserine. Succinyl-CoA + L-Homoserine <=> CoA + O-Succinyl-L-homoserine (R01777, EC 2.3.1.46). Catalysed by homoserine O-succinyltransferase/O-acetyltransferase: metA (SSU1138).
Step 5: O-Succinyl-L-homoserine => L-Cystathionine. O-Succinyl-L-homoserine + L-Cysteine <=> L-Cystathionine + Succinate (R03260, EC 2.5.1.48). Catalysed by cystathionine gamma-synthase: SSU1376.
Step 6: From the product of step 3: L-Homoserine => O-Phospho-L-homoserine. ATP + L-Homoserine <=> ADP + O-Phospho-L-homoserine (R01771, EC 2.7.1.39). Catalysed by homoserine kinase: thrB (SSU0748).
Step 7: O-Phospho-L-homoserine => L-Cystathionine. Reaction R13363. No gene is listed for this step.
Step 8: L-Cystathionine => L-Homocysteine. L-Cystathionine + H2O <=> L-Homocysteine + Ammonia + Pyruvate (R01286, EC 4.4.1.13). Catalysed by cysteine-S-conjugate beta-lyase: SSU1375.
Step 9: L-Homocysteine => L-Methionine. 5-Methyltetrahydropteroyltri-L-glutamate + L-Homocysteine <=> Tetrahydropteroyltri-L-glutamate + L-Methionine (R04405, EC 2.1.1.14). Catalysed by 5-methyltetrahydropteroyltriglutamate--homocysteine methyltransferase: metE (SSU1579).

[Glycolysis, core module involving three-carbon compounds (module M00002, complete in this genome)]
Step 1: Glycerone phosphate <=> D-Glyceraldehyde 3-phosphate. D-Glyceraldehyde 3-phosphate <=> Glycerone phosphate (R01015, EC 5.3.1.1). Catalysed by triosephosphate isomerase (TIM): tpi (SSU0483).
Step 2: D-Glyceraldehyde 3-phosphate <=> 3-Phospho-D-glyceroyl phosphate. D-Glyceraldehyde 3-phosphate + Orthophosphate + NAD+ <=> 3-Phospho-D-glyceroyl phosphate + NADH + H+ (R01061, EC 1.2.1.12). Catalysed by glyceraldehyde 3-phosphate dehydrogenase (phosphorylating): plr (SSU0153).
Step 3: 3-Phospho-D-glyceroyl phosphate <=> 3-Phospho-D-glycerate. ATP + 3-Phospho-D-glycerate <=> ADP + 3-Phospho-D-glyceroyl phosphate (R01512, EC 2.7.2.3). Catalysed by phosphoglycerate kinase: pgk (SSU0154).
Step 4: 3-Phospho-D-glycerate <=> 2-Phospho-D-glycerate. 2-Phospho-D-glycerate <=> 3-Phospho-D-glycerate (R01518, EC 5.4.2.11). Catalysed by 2,3-bisphosphoglycerate-dependent phosphoglycerate mutase: gpmA (SSU1451).
Step 5: 2-Phospho-D-glycerate <=> Phosphoenolpyruvate. 2-Phospho-D-glycerate <=> Phosphoenolpyruvate + H2O (R00658, EC 4.2.1.11). Catalysed by enolase 1/2/3: eno (SSU1320).
Step 6: Phosphoenolpyruvate => Pyruvate. ATP + Pyruvate <=> ADP + Phosphoenolpyruvate (R00200, EC 2.7.1.40). Catalysed by pyruvate kinase: pyk (SSU0495).

[Pentose phosphate pathway, non-oxidative phase, fructose-6P => ribose-5P (module M00007, complete in this genome)]
Step 1: D-Fructose 6-phosphate + D-Glyceraldehyde 3-phosphate <=> D-Erythrose 4-phosphate + D-Xylulose 5-phosphate (R01067, EC 2.2.1.1). Catalysed by transketolase: SSU0181, SSU0182, tkt (SSU1839).
Step 2: D-Erythrose 4-phosphate + D-Fructose 6-phosphate <=> Sedoheptulose 7-phosphate + D-Glyceraldehyde 3-phosphate. Sedoheptulose 7-phosphate + D-Glyceraldehyde 3-phosphate <=> D-Erythrose 4-phosphate + D-Fructose 6-phosphate (R08575, EC 2.2.1.2). Catalysed by transaldolase: fsaA (SSU0668).
Step 3: Sedoheptulose 7-phosphate + D-Glyceraldehyde 3-phosphate <=> D-Ribose 5-phosphate + D-Xylulose 5-phosphate (R01641, EC 2.2.1.1). Catalysed by transketolase: SSU0181, SSU0182, tkt.
Step 4: D-Xylulose 5-phosphate <=> D-Ribulose 5-phosphate. D-Ribulose 5-phosphate <=> D-Xylulose 5-phosphate (R01529, EC 5.1.3.1). Catalysed by ribulose-phosphate 3-epimerase: rpe (SSU1785).
Step 5: D-Ribulose 5-phosphate <=> D-Ribose 5-phosphate. D-Ribose 5-phosphate <=> D-Ribulose 5-phosphate (R01056, EC 5.3.1.6). Catalysed by ribose 5-phosphate isomerase A: rpiA (SSU1270).

[Serine biosynthesis, glycerate-3P => serine (module M00020, complete in this genome)]
Step 1: 3-Phospho-D-glycerate <=> 3-Phosphonooxypyruvate. 3-Phospho-D-glycerate + NAD+ <=> 3-Phosphonooxypyruvate + NADH + H+ (R01513, EC 1.1.1.95). Catalysed by D-3-phosphoglycerate dehydrogenase / 2-oxoglutarate reductase: SSU0623.
Step 2: 3-Phosphonooxypyruvate <=> O-Phospho-L-serine. O-Phospho-L-serine + 2-Oxoglutarate <=> 3-Phosphonooxypyruvate + L-Glutamate (R04173, EC 2.6.1.52). Catalysed by phosphoserine aminotransferase: serC (SSU0621).
Step 3: O-Phospho-L-serine => L-Serine. O-Phospho-L-serine + H2O <=> L-Serine + Orthophosphate (R00582, EC 3.1.3.3). Catalysed by phosphoserine phosphatase: SSU1325.

[Citrate cycle, first carbon oxidation, oxaloacetate => 2-oxoglutarate (module M00010, complete in this genome)]
Step 1: Oxaloacetate + Acetyl-CoA => Citrate. Citrate + CoA <=> Acetyl-CoA + H2O + Oxaloacetate (R00351, EC 2.3.3.1, 2.3.3.5). Catalysed by citrate synthase: citZ (SSU1041).
Step 2: Citrate => Isocitrate. Citrate <=> cis-Aconitate + H2O (R01325, EC 4.2.1.3). Catalysed by aconitate hydratase: acnA (SSU1042). Then: Isocitrate <=> cis-Aconitate + H2O (R01900, EC 4.2.1.3). Catalysed by aconitate hydratase: acnA. Alternatively: Citrate <=> Isocitrate (R01324, EC 4.2.1.3). Catalysed by aconitate hydratase: acnA.
Step 3: Isocitrate => 2-Oxoglutarate. Isocitrate + NADP+ <=> Oxalosuccinate + NADPH + H+ (R01899, EC 1.1.1.42). Catalysed by isocitrate dehydrogenase: icd (SSU1040). Then: Oxalosuccinate <=> 2-Oxoglutarate + CO2 (R00268, EC 1.1.1.42). Catalysed by isocitrate dehydrogenase: icd. Alternatively: Isocitrate + NADP+ <=> 2-Oxoglutarate + CO2 + NADPH + H+ (R00267, EC 1.1.1.42). Catalysed by isocitrate dehydrogenase: icd.

[Proline biosynthesis, glutamate => proline (module M00015, complete in this genome)]
Step 1: L-Glutamate => L-Glutamyl 5-phosphate. ATP + L-Glutamate <=> ADP + L-Glutamyl 5-phosphate (R00239, EC 2.7.2.11). Catalysed by glutamate 5-kinase: proB (SSU0508).
Step 2: L-Glutamyl 5-phosphate => L-Glutamate 5-semialdehyde. L-Glutamate 5-semialdehyde + Orthophosphate + NADP+ <=> L-Glutamyl 5-phosphate + NADPH + H+ (R03313, EC 1.2.1.41). Catalysed by glutamate-5-semialdehyde dehydrogenase: proA (SSU0509).
Step 3: L-Glutamate 5-semialdehyde => (S)-1-Pyrroline-5-carboxylate. L-Glutamate 5-semialdehyde <=> (S)-1-Pyrroline-5-carboxylate + H2O (R03314). Non-enzymatic.
Step 4: (S)-1-Pyrroline-5-carboxylate => L-Proline. L-Proline + NADP+ <=> (S)-1-Pyrroline-5-carboxylate + NADPH + H+ (R01251, EC 1.5.1.2). Catalysed by pyrroline-5-carboxylate reductase: proC (SSU0510).

[Arginine biosynthesis, ornithine => arginine (module M00844, complete in this genome)]
Step 1: Carbamoyl phosphate + L-Ornithine => L-Citrulline. Carbamoyl phosphate + L-Ornithine <=> Orthophosphate + L-Citrulline (R01398, EC 2.1.3.3). Catalysed by ornithine carbamoyltransferase: arcB (SSU0582).
Step 2: L-Citrulline + L-Aspartate => N-(L-Arginino)succinate. ATP + L-Citrulline + L-Aspartate <=> AMP + Diphosphate + N-(L-Arginino)succinate (R01954, EC 6.3.4.5). Catalysed by argininosuccinate synthase: argG (SSU1808).
Step 3: N-(L-Arginino)succinate => L-Arginine + Fumarate. N-(L-Arginino)succinate <=> Fumarate + L-Arginine (R01086, EC 4.3.2.1). Catalysed by argininosuccinate lyase: argH (SSU1807).

[Cysteine biosynthesis, serine => cysteine (module M00021, complete in this genome)]
Step 1: L-Serine => O-Acetyl-L-serine. L-Serine + Acetyl-CoA <=> O-Acetyl-L-serine + CoA (R00586, EC 2.3.1.30). Catalysed by serine O-acetyltransferase: cysE (SSU1720).
Step 2: O-Acetyl-L-serine + Hydrogen sulfide => L-Cysteine. O-Acetyl-L-serine + Hydrogen sulfide <=> L-Cysteine + Acetate (R00897, EC 2.5.1.47). Catalysed by cysteine synthase: cysM (SSU0391).

[Lysine biosynthesis, acetyl-DAP pathway, aspartate => lysine (module M00525, partly present)]
Step 1: L-Aspartate => 4-Phospho-L-aspartate. Reaction R00480 (SSU1611), as in step 1 of module M00017.
Step 2: 4-Phospho-L-aspartate => L-Aspartate 4-semialdehyde. Reaction R02291 (asd), as in step 2 of module M00017.
Step 3: L-Aspartate 4-semialdehyde => (2S,4S)-4-Hydroxy-2,3,4,5-tetrahydrodipicolinate. L-Aspartate 4-semialdehyde + Pyruvate <=> (2S,4S)-4-Hydroxy-2,3,4,5-tetrahydrodipicolinate + H2O (R10147, EC 4.3.3.7). Catalysed by 4-hydroxy-tetrahydrodipicolinate synthase: dapA (SSU0672).
Step 4: (2S,4S)-4-Hydroxy-2,3,4,5-tetrahydrodipicolinate => 2,3,4,5-Tetrahydrodipicolinate. 2,3,4,5-Tetrahydrodipicolinate + NAD+ + H2O <=> (2S,4S)-4-Hydroxy-2,3,4,5-tetrahydrodipicolinate + NADH + H+ (R04198, EC 1.17.1.8). Catalysed by 4-hydroxy-tetrahydrodipicolinate reductase: dapB (SSU0771). Alternatively: 2,3,4,5-Tetrahydrodipicolinate + NADP+ + H2O <=> (2S,4S)-4-Hydroxy-2,3,4,5-tetrahydrodipicolinate + NADPH + H+ (R04199, EC 1.17.1.8). Catalysed by 4-hydroxy-tetrahydrodipicolinate reductase: dapB.
Step 5: 2,3,4,5-Tetrahydrodipicolinate => N-Acetyl-L-2-amino-6-oxopimelate. Reaction R04364. No gene is listed for this step.
Step 6: N-Acetyl-L-2-amino-6-oxopimelate => N6-Acetyl-LL-2,6-diaminoheptanedioate. N6-Acetyl-LL-2,6-diaminoheptanedioate + 2-Oxoglutarate <=> N-Acetyl-L-2-amino-6-oxopimelate + L-Glutamate (R04467, EC 2.6.1.-). Catalysed by aminotransferase: SSU0022.
Step 7: N6-Acetyl-LL-2,6-diaminoheptanedioate => LL-2,6-Diaminoheptanedioate. N6-Acetyl-LL-2,6-diaminoheptanedioate + H2O <=> Acetate + LL-2,6-Diaminoheptanedioate (R02733, EC 3.5.1.47). Catalysed by N-acetyldiaminopimelate deacetylase: SSU1831.
Step 8: LL-2,6-Diaminoheptanedioate => meso-2,6-Diaminoheptanedioate. Reaction R02735. No gene is listed for this step.
Step 9: meso-2,6-Diaminoheptanedioate => L-Lysine. meso-2,6-Diaminoheptanedioate <=> L-Lysine + CO2 (R00451, EC 4.1.1.20). Catalysed by diaminopimelate decarboxylase: SSU1519.

[Lysine biosynthesis, succinyl-DAP pathway, aspartate => lysine (module M00016, partly present)]
Step 1: L-Aspartate => 4-Phospho-L-aspartate. Reaction R00480 (SSU1611), as in step 1 of module M00017.
Step 2: 4-Phospho-L-aspartate => L-Aspartate 4-semialdehyde. Reaction R02291 (asd), as in step 2 of module M00017.
Step 3: L-Aspartate 4-semialdehyde => (2S,4S)-4-Hydroxy-2,3,4,5-tetrahydrodipicolinate. Reaction R10147 (dapA), as in step 3 of module M00525.
Step 4: (2S,4S)-4-Hydroxy-2,3,4,5-tetrahydrodipicolinate => 2,3,4,5-Tetrahydrodipicolinate. Reaction R04198 (dapB), as in step 4 of module M00525. Alternatively: Reaction R04199 (dapB), as in step 4 of module M00525.
Step 5: 2,3,4,5-Tetrahydrodipicolinate => N-Succinyl-2-L-amino-6-oxoheptanedioate. Succinyl-CoA + 2,3,4,5-Tetrahydrodipicolinate + H2O <=> CoA + N-Succinyl-2-L-amino-6-oxoheptanedioate (R04365, EC 2.3.1.117). Catalysed by 2,3,4,5-tetrahydropyridine-2,6-dicarboxylate N-succinyltransferase: dapD (SSU1832).
Step 6: N-Succinyl-2-L-amino-6-oxoheptanedioate => N-Succinyl-LL-2,6-diaminoheptanedioate. Reaction R04475. No gene is listed for this step.
Step 7: N-Succinyl-LL-2,6-diaminoheptanedioate => LL-2,6-Diaminoheptanedioate. N-Succinyl-LL-2,6-diaminoheptanedioate + H2O <=> Succinate + LL-2,6-Diaminoheptanedioate (R02734, EC 3.5.1.18). Catalysed by succinyl-diaminopimelate desuccinylase: SSU0585, SSU1576.
Step 8: LL-2,6-Diaminoheptanedioate => meso-2,6-Diaminoheptanedioate. Reaction R02735. No gene is listed for this step.
Step 9: meso-2,6-Diaminoheptanedioate => L-Lysine. Reaction R00451 (SSU1519), as in step 9 of module M00525.

[Shikimate pathway, phosphoenolpyruvate + erythrose-4P => chorismate (module M00022, partly present)]
Step 1: Phosphoenolpyruvate + D-Erythrose 4-phosphate => 2-Dehydro-3-deoxy-D-arabino-heptonate 7-phosphate. Phosphoenolpyruvate + D-Erythrose 4-phosphate + H2O <=> 2-Dehydro-3-deoxy-D-arabino-heptonate 7-phosphate + Orthophosphate (R01826, EC 2.5.1.54). Catalysed by 3-deoxy-7-phosphoheptulonate synthase: aroF1 (SSU1086), aroF2 (SSU1087).
Step 2: 2-Dehydro-3-deoxy-D-arabino-heptonate 7-phosphate => 3-Dehydroquinate. 2-Dehydro-3-deoxy-D-arabino-heptonate 7-phosphate <=> 3-Dehydroquinate + Orthophosphate (R03083, EC 4.2.3.4). Catalysed by 3-dehydroquinate synthase: aroB (SSU1089).
Step 3: 3-Dehydroquinate => 3-Dehydroshikimate. 3-Dehydroquinate <=> 3-Dehydroshikimate + H2O (R03084, EC 4.2.1.10). Catalysed by 3-dehydroquinate dehydratase I: aroD (SSU1100).
Step 4: 3-Dehydroshikimate => Shikimate. Reaction R02413. No gene is listed for this step.
Step 5: Shikimate => Shikimate 3-phosphate. ATP + Shikimate <=> ADP + Shikimate 3-phosphate (R02412, EC 2.7.1.71). Catalysed by shikimate kinase: aroK (SSU0558).
Step 6: Shikimate 3-phosphate => 5-O-(1-Carboxyvinyl)-3-phosphoshikimate. Phosphoenolpyruvate + Shikimate 3-phosphate <=> Orthophosphate + 5-O-(1-Carboxyvinyl)-3-phosphoshikimate (R03460, EC 2.5.1.19). Catalysed by 3-phosphoshikimate 1-carboxyvinyltransferase: aroA (SSU0557).
Step 7: 5-O-(1-Carboxyvinyl)-3-phosphoshikimate => Chorismate. 5-O-(1-Carboxyvinyl)-3-phosphoshikimate <=> Chorismate + Orthophosphate (R01714, EC 4.2.3.5). Catalysed by chorismate synthase: aroF (SSU1099).

[Phenylalanine biosynthesis, chorismate => phenylpyruvate => phenylalanine (module M00024, partly present)]
Step 1: Chorismate <=> Prephenate (R01715, EC 5.4.99.5). Catalysed by chorismate mutase: SSU1353.
Step 2: Prephenate => Phenylpyruvate. Prephenate <=> Phenylpyruvate + H2O + CO2 (R01373, EC 4.2.1.51). Catalysed by prephenate dehydratase: pheA (SSU0559).
Step 3: Phenylpyruvate => L-Phenylalanine. L-Phenylalanine + 2-Oxoglutarate <=> Phenylpyruvate + L-Glutamate (R00694, EC 2.6.1.9). Catalysed by histidinol-phosphate aminotransferase: hisC (SSU0765).

[Tyrosine biosynthesis, chorismate => HPP => tyrosine (module M00025, partly present)]
Step 1: Chorismate => Prephenate. Reaction R01715 (SSU1353), as in step 1 of module M00024.
Step 2: Prephenate => 3-(4-Hydroxyphenyl)pyruvate. Prephenate + NAD+ <=> 3-(4-Hydroxyphenyl)pyruvate + CO2 + NADH + H+ (R01728, EC 1.3.1.12). Catalysed by prephenate dehydrogenase: tyrA (SSU1098).
Step 3: 3-(4-Hydroxyphenyl)pyruvate => L-Tyrosine. L-Tyrosine + 2-Oxoglutarate <=> 3-(4-Hydroxyphenyl)pyruvate + L-Glutamate (R00734, EC 2.6.1.9). Catalysed by histidinol-phosphate aminotransferase: hisC.

[Isoleucine biosynthesis, pyruvate => 2-oxobutanoate (module M00535, partly present)]
Step 1: Pyruvate => (R)-2-Methylmalate. Reaction R07399. No gene is listed for this step.
Step 2: (R)-2-Methylmalate => 2-Methylmaleate. (R)-2-Methylmalate <=> 2-Methylmaleate + H2O (R03896, EC 4.2.1.35). Catalysed by 3-isopropylmalate/(R)-2-methylmalate dehydratase large subunit: leuC (SSU1739); 3-isopropylmalate/(R)-2-methylmalate dehydratase small subunit: leuD (SSU1738).
Step 3: 2-Methylmaleate => D-erythro-3-Methylmalate. 2-Methylmaleate + H2O <=> D-erythro-3-Methylmalate (R03898, EC 4.2.1.35). Catalysed by 3-isopropylmalate/(R)-2-methylmalate dehydratase large subunit: leuC; 3-isopropylmalate/(R)-2-methylmalate dehydratase small subunit: leuD.
Step 4: D-erythro-3-Methylmalate => 2-Oxobutanoate. 2-Oxobutanoate + CO2 + NADH + H+ <=> D-erythro-3-Methylmalate + NAD+ (R00994, EC 1.1.1.85). Catalysed by 3-isopropylmalate dehydrogenase: leuB (SSU1740).

[Cysteine biosynthesis, methionine => cysteine (module M00609, partly present)]
Step 1: L-Methionine => S-Adenosyl-L-methionine. Orthophosphate + Diphosphate + S-Adenosyl-L-methionine <=> ATP + L-Methionine + H2O (R00177, EC 2.5.1.6). Catalysed by S-adenosylmethionine synthetase: metK (SSU1435).
Step 2: S-Adenosyl-L-methionine => S-Adenosyl-L-homocysteine. Reaction R10404. No gene is listed for this step.
Step 3: S-Adenosyl-L-homocysteine => S-Ribosyl-L-homocysteine. S-Adenosyl-L-homocysteine + H2O <=> S-Ribosyl-L-homocysteine + Adenine (R00194, EC 3.2.2.9). Catalysed by adenosylhomocysteine nucleosidase: mtnN (SSU1394).
Step 4: S-Ribosyl-L-homocysteine => L-Homocysteine. S-Ribosyl-L-homocysteine <=> (S)-4,5-Dihydroxypentane-2,3-dione + L-Homocysteine (R01291, EC 4.4.1.21). Catalysed by S-ribosylhomocysteine lyase: luxS (SSU0376).
Step 5: L-Homocysteine => L-Cystathionine. Reaction R10305. No gene is listed for this step.
Step 6: L-Cystathionine => L-Cysteine. Reaction R01001. No gene is listed for this step.

[Formaldehyde assimilation, ribulose monophosphate pathway (module M00345, partly present)]
Step 1: D-Ribulose 5-phosphate + Formaldehyde <=> D-arabino-Hex-3-ulose 6-phosphate. Reaction R05338. No gene is listed for this step.
Step 2: D-arabino-Hex-3-ulose 6-phosphate <=> D-Fructose 6-phosphate. Reaction R05339. No gene is listed for this step.
Step 3: D-Fructose 6-phosphate <=> D-Fructose 1,6-bisphosphate. ATP + D-Fructose 6-phosphate <=> ADP + D-Fructose 1,6-bisphosphate (R00756, EC 2.7.1.11). Catalysed by 6-phosphofructokinase 1: pfk (SSU0494).
Step 4: D-Fructose 1,6-bisphosphate <=> D-Glyceraldehyde 3-phosphate. D-Fructose 1,6-bisphosphate <=> Glycerone phosphate + D-Glyceraldehyde 3-phosphate (R01068, EC 4.1.2.13). Catalysed by fructose-bisphosphate aldolase, class II: fba (SSU0312).

[Further reactions]
* L-Threonine => 2-Oxobutanoate. L-Threonine <=> 2-Oxobutanoate + Ammonia (R00996, EC 4.3.1.19). Catalysed by threonine dehydratase: ilvA (SSU1679).
* O-Phospho-L-homoserine => L-Threonine. O-Phospho-L-homoserine + H2O <=> L-Threonine + Orthophosphate (R01466, EC 4.2.3.1). Catalysed by threonine synthase: SSU0262.
* L-Arogenate => L-Phenylalanine. L-Arogenate <=> L-Phenylalanine + H2O + CO2 (R00691, EC 4.2.1.51). Catalysed by prephenate dehydratase: pheA.
* D-Ribose 5-phosphate => 5-Phospho-alpha-D-ribose 1-diphosphate. ATP + D-Ribose 5-phosphate <=> AMP + 5-Phospho-alpha-D-ribose 1-diphosphate (R01049, EC 2.7.6.1). Catalysed by ribose-phosphate pyrophosphokinase: prsA1 (SSU0021), prsA2 (SSU0918).
* 3-(Imidazol-4-yl)-2-oxopropyl phosphate => L-Histidinol phosphate. L-Histidinol phosphate + 2-Oxoglutarate <=> 3-(Imidazol-4-yl)-2-oxopropyl phosphate + L-Glutamate (R03243, EC 2.6.1.9). Catalysed by histidinol-phosphate aminotransferase: hisC.
* 3-Methyl-2-oxobutanoic acid => alpha-Isopropylmalate. alpha-Isopropylmalate + CoA <=> Acetyl-CoA + 3-Methyl-2-oxobutanoic acid + H2O (R01213, EC 2.3.3.13). Catalysed by 2-isopropylmalate synthase: leuA (SSU1741).
* alpha-Isopropylmalate => (2R,3S)-3-Isopropylmalate. (2R,3S)-3-Isopropylmalate <=> alpha-Isopropylmalate (R10170, EC 4.2.1.33). Catalysed by 3-isopropylmalate/(R)-2-methylmalate dehydratase large subunit: leuC; 3-isopropylmalate/(R)-2-methylmalate dehydratase small subunit: leuD.
* (2R,3S)-3-Isopropylmalate => 4-Methyl-2-oxopentanoate. (2R,3S)-3-Isopropylmalate + NAD+ <=> 4-Methyl-2-oxopentanoate + CO2 + NADH + H+ (R10052, EC 1.1.1.85). Catalysed by 3-isopropylmalate dehydrogenase: leuB.
* L-Aspartate => L-Asparagine. ATP + L-Aspartate + Ammonia <=> AMP + Diphosphate + L-Asparagine (R00483, EC 6.3.1.1). Catalysed by aspartate--ammonia ligase: asnA (SSU0420).
* L-Glutamate => L-Glutamine. ATP + L-Glutamate + Ammonia <=> ADP + Orthophosphate + L-Glutamine (R00253, EC 6.3.1.2). Catalysed by glutamine synthetase: glnA (SSU0157).
* L-Threonine <=> Glycine. L-Threonine <=> Glycine + Acetaldehyde (R00751, EC 4.1.2.48). Catalysed by threonine aldolase: SSU0722.
* Glycine <=> L-Serine. 5,10-Methylenetetrahydrofolate + Glycine + H2O <=> Tetrahydrofolate + L-Serine (R00945, EC 2.1.2.1). Catalysed by glycine hydroxymethyltransferase: glyA (SSU0794).
* L-Serine => Pyruvate. L-Serine <=> Pyruvate + Ammonia (R00220, EC 4.3.1.17, 4.3.1.19). Catalysed by L-serine dehydratase: sdhB (SSU1948), sdhA (SSU1949); threonine dehydratase: ilvA.
* 2-Oxoglutarate <=> L-Glutamate. L-Alanine + 2-Oxoglutarate <=> Pyruvate + L-Glutamate (R00258, EC 2.6.1.2). Catalysed by alanine-synthesizing transaminase: SSU0319.
* (S)-1-Pyrroline-5-carboxylate => L-Proline. L-Proline + NAD+ <=> (S)-1-Pyrroline-5-carboxylate + NADH + H+ (R01248, EC 1.5.1.2). Catalysed by pyrroline-5-carboxylate reductase: proC.
* O-Phospho-L-serine => L-Cysteine. O-Phospho-L-serine + Hydrogen sulfide <=> L-Cysteine + Orthophosphate (R07274, EC 2.5.1.47). Catalysed by cysteine synthase: cysM.
* L-Leucine <=> 4-Methyl-2-oxopentanoate. L-Leucine + 2-Oxoglutarate <=> 4-Methyl-2-oxopentanoate + L-Glutamate (R01090, EC 2.6.1.42). Catalysed by branched-chain amino acid aminotransferase: SSU0719.

[Modules complete in this genome]
* Valine/isoleucine biosynthesis, pyruvate => valine / 2-oxobutanoate => isoleucine (M00019)
* Serine biosynthesis, glycerate-3P => serine (M00020)
* Cysteine biosynthesis, serine => cysteine (M00021)
* Citrate cycle, first carbon oxidation, oxaloacetate => 2-oxoglutarate (M00010)
* Glycolysis, core module involving three-carbon compounds (M00002)
* PRPP biosynthesis, ribose-5P => PRPP (M00005)
* Pentose phosphate pathway, non-oxidative phase, fructose-6P => ribose-5P (M00007)
* Proline biosynthesis, glutamate => proline (M00015)
* Methionine biosynthesis, aspartate => homoserine => methionine (M00017)
* Threonine biosynthesis, aspartate => homoserine => threonine (M00018)
* Isoleucine biosynthesis, threonine => 2-oxobutanoate => isoleucine (M00570)
* Leucine biosynthesis, 2-oxoisovalerate => 2-oxoisocaproate (M00432)
* Arginine biosynthesis, ornithine => arginine (M00844)
